One subsystem of universal_model_io (krotlkpt/D_glgC_FBA), a genome-scale metabolic model of an organism or community that the file does not name: 3 reactions.
The model file names no subsystems; reactions are grouped by the subsystem or pathway that their identifiers have in BiGG, VMH, KEGG or MetaCyc, so a group may be only a fragment of its pathway.

- D-Fructose 1,6-bisphosphate + H2O -> D-Fructose 6-phosphate + Phosphate in the chloroplast. Beta-D-Fructose 1,6-bisphosphate 1-phosphohydrolase, chloroplast (EC 3.1.3.11), no gene assigned.
- D-Fructose 6-phosphate + Glyceraldehyde 3-phosphate -> D-Erythrose 4-phosphate + D-Xylulose 5-phosphate in the chloroplast. Transketolase 2, no gene assigned.
- D-Fructose 1,6-bisphosphate -> Dihydroxyacetone phosphate + Glyceraldehyde 3-phosphate in the chloroplast. Fructose-bisphosphate aldolase, chloroplast (EC 4.1.2.13), no gene assigned.

Subsystem: Calvin-Benson cycle